Path2Models BMID000000142023: Taurine and hypotaurine metabolism
Organism: Lactobacillus rhamnosus (strain ATCC 53103 / GG)
3 reactions and 9 genes.
The model assigns no subsystems; reactions are grouped by the KEGG pathway of their KEGG reaction, so a group may be only a fragment of its pathway. Arrows are two-way because the pipeline did not curate directions.

1. acetyl-CoA:phosphate acetyltransferase, EC 2.3.1.8
   CoA + acetyl phosphate(2-) ⇌ acetyl-CoA(4-) + phosphate  (intracellular)
   Genes: LGG_00959 or MetaCyc_GCGS_956_MONOMER
   KEGG R00230

2. ATP:acetate phosphotransferase, EC 2.7.2.1, 2.7.2.15
   acetyl phosphate(2-) + ADP ⇌ acetate + ATP  (intracellular)
   Genes: LGG_00190 or LGG_02183 or MetaCyc_GCGS_190_MONOMER or MetaCyc_GCGS_2155_MONOMER
   KEGG R00315

3. L-glutamate:NAD+ oxidoreductase (deaminating), EC 1.4.1.2, 1.4.1.3, 1.4.1.4
   H2O + NAD(+) + L-glutamate ⇌ H(+) + NADH(2-) + NH4(+) + 2-oxoglutarate  (intracellular)
   Genes: LGG_00607 or LGG_02530 or LGG_02531
   KEGG R00243

Genes: LGG_00959, MetaCyc_GCGS_956_MONOMER, LGG_00190, LGG_02183, MetaCyc_GCGS_190_MONOMER, MetaCyc_GCGS_2155_MONOMER, LGG_00607, LGG_02530, LGG_02531